Inositol phosphate metabolism in an organism or community that the file does not name
Subsystem of SRR9222132.asm1 (Gibbons-Lab/2021_microbiome_course_data), a genome-scale metabolic model of an organism or community that the file does not name. It holds 3 reactions and 2 genes.
The model file names no subsystems; reactions are grouped by the subsystem or pathway that their identifiers have in BiGG, VMH, KEGG or MetaCyc, so a group may be only a fragment of its pathway.

1. Myo Inositol 1 phosphate synthase, EC 5.5.1.4
   D-Glucose 6-phosphate -> 1D-myo-Inositol 1-phosphate  (cytosol)
   Genes: k141_35_28

2. 1D-myo-inositol-3-phosphate lyase (isomerizing), EC 5.5.1.4
   D-Glucose 6-phosphate <-> 1D-myo-Inositol 3-phosphate  (cytosol)

3. 1D-myo-Inositol 3-phosphate phosphohydrolase, EC 3.1.3.25
   H2O + 1D-myo-Inositol 3-phosphate -> Myo-Inositol + Phosphate  (cytosol)
   Genes: k141_35_99